One subsystem of Citrobacter koseri ATCC BAA-895 (cgj-tang/MAMBO_MCMC_run), a genome-scale metabolic model of Citrobacter koseri: 4 reactions and 3 genes.
The model file names no subsystems; reactions are grouped by the subsystem or pathway that their identifiers have in BiGG, VMH, KEGG or MetaCyc, so a group may be only a fragment of its pathway.

1. 3-deoxy-D-manno-octulosonic acid transferase, EC 2.4.99.13
   CMP-3-deoxy-D-manno-octulosonate + KDO-lipid IV(A) <=> CMP + proton + KDO(2)-lipid IV(A)  (cytosol)

2. 3-deoxy-D-manno-octulosonic-acid 8-phosphate synthease, reversible, EC 2.5.1.55
   D-Arabinose 5-phosphate + Water + Phosphoenolpyruvate <=> 3-Deoxy-D-manno-octulosonate 8-phosphate + hydrogenphosphate  (cytosol)
   Genes: 6666666.58943.peg.1115

3. sedoheptulose 7-phosphate isomerase (reversible), EC 5.3.1.-
   Sedoheptulose 7-phosphate <=> D-Glycero-D-manno-heptose 7-phosphate  (cytosol)
   Genes: 6666666.58943.peg.3917 or 6666666.58943.peg.2561

4. dTDP-4-dehydrorhamnose reductase, reversible, EC 1.1.1.133
   dTDP-4-dehydro-6-deoxy-L-mannose(2-) + proton + Nicotinamide adenine dinucleotide phosphate - reduced <=> dTDP-L-rhamnose + Nicotinamide adenine dinucleotide phosphate  (cytosol)

Genes: 6666666.58943.peg.1115, 6666666.58943.peg.3917, 6666666.58943.peg.2561

Subsystem: Lipopolysaccharide biosynthesis